Geraniol degradation in Lacticaseibacillus rhamnosus
Subsystem of Lactobacillus rhamnosus strain Lrh46 (Tjmoutinho/Lactobacillus), a genome-scale metabolic model of Lacticaseibacillus rhamnosus. It holds 3 reactions and 1 gene.
The model file names no subsystems; reactions are grouped by the subsystem or pathway that their identifiers have in BiGG, VMH, KEGG or MetaCyc, so a group may be only a fragment of its pathway.

reaction | equation | compartment | EC | gene rule | PMID
rxn07875_c: rxn07875 | H2O + NAD + Geranial ⇌ NADH + 2 H+ + Geranic acid | cytosol | 1.2.1.-, 1.2.1.86 | 47715_._281_._peg_._378 | -
rxn07876_c: rxn07876 | H2O + NAD + (R)-(+)-Citronellal ⇌ NADH + 2 H+ + Citronellate | cytosol | 1.2.1.- | 47715_._281_._peg_._378 | -
rxn07885_c: rxn07885 | H2O + NAD + (S)-(-)-Citronellal ⇌ NADH + 2 H+ + Citronellate | cytosol | 1.2.1.- | 47715_._281_._peg_._378 | -